EMBL GEMs Bifidobacterium gallinarum LMG 11586: Tyrosine, Tryptophan, and Phenylalanine Metabolism
Organism: Bifidobacterium gallinarum LMG 11586
19 reactions and 20 genes.
The model file names no subsystems; reactions are grouped by the subsystem or pathway that their identifiers have in BiGG, VMH, KEGG or MetaCyc, so a group may be only a fragment of its pathway.

1. 3-deoxy-D-arabino-heptulosonate 7-phosphate synthetase, EC 2.5.1.54
   D-Erythrose 4-phosphate + H2O + Phosphoenolpyruvate → 2-Dehydro-3-deoxy-D-arabino-heptonate 7-phosphate + Phosphate  (cytosol)
   Genes: WP_033505319.1 or WP_051917142.1

2. 3-dehydroquinate synthase, EC 4.2.3.4
   2-Dehydro-3-deoxy-D-arabino-heptonate 7-phosphate → 3-Dehydroquinate + Phosphate  (cytosol)
   Genes: WP_033507470.1

3. 3-dehydroquinate dehydratase, irreversible, EC 4.2.1.10
   3-Dehydroquinate → 3-Dehydroshikimate + H2O  (cytosol)
   Genes: WP_033506155.1 or WP_033507468.1

4. Shikimate dehydrogenase, EC 1.1.1.282
   3-Dehydroshikimate + H+ + Nicotinamide adenine dinucleotide phosphate - reduced ⇌ Nicotinamide adenine dinucleotide phosphate + Shikimate  (cytosol)
   Genes: WP_033505629.1

5. Shikimate kinase, EC 2.7.1.71
   ATP + Shikimate → ADP + H+ + Shikimate 5-phosphate  (cytosol)

6. 3-phosphoshikimate 1-carboxyvinyltransferase, EC 2.5.1.19
   Phosphoenolpyruvate + Shikimate 5-phosphate ⇌ 5-O-(1-Carboxyvinyl)-3-phosphoshikimate + Phosphate  (cytosol)
   Genes: WP_033506213.1

7. Chorismate synthase, EC 4.2.3.5
   5-O-(1-Carboxyvinyl)-3-phosphoshikimate → Chorismate + Phosphate  (cytosol)
   Genes: WP_033507472.1

8. Anthranilate synthase, EC 4.1.3.27
   Chorismate + L-Glutamine → Anthranilate + L-Glutamate + H+ + Pyruvate  (cytosol)
   Genes: WP_033505832.1 or WP_033506600.1 or (WP_033505832.1 and WP_033505933.1)

9. Anthranilate phosphoribosyltransferase, EC 2.4.2.18
   Anthranilate + 5-Phospho-alpha-D-ribose 1-diphosphate → Diphosphate + N-(5-Phospho-D-ribosyl)anthranilate  (cytosol)
   Genes: WP_033505832.1 or WP_033506271.1

10. Phosphoribosylanthranilate isomerase (irreversible), EC 5.3.1.24
   N-(5-Phospho-D-ribosyl)anthranilate → 1-(2-Carboxyphenylamino)-1-deoxy-D-ribulose 5-phosphate  (cytosol)
   Genes: WP_033507611.1

11. Indole-3-glycerol-phosphate synthase, EC 4.1.1.48
   1-(2-Carboxyphenylamino)-1-deoxy-D-ribulose 5-phosphate + H+ → C'-(3-Indolyl)-glycerol 3-phosphate + CO2 + H2O  (cytosol)

12. Tryptophan synthase (indoleglycerol phosphate), EC 4.2.1.20
   C'-(3-Indolyl)-glycerol 3-phosphate + L-Serine → Glyceraldehyde 3-phosphate + H2O + L-Tryptophan  (cytosol)
   Genes: WP_033505714.1 and WP_033505716.1

13. Tryptophan synthase (indoleglycerol phosphate), EC 4.2.1.20
   C'-(3-Indolyl)-glycerol 3-phosphate → Glyceraldehyde 3-phosphate + Indole  (cytosol)
   Genes: WP_033505714.1 and WP_033505716.1

14. Tryptophan synthase (indole), EC 4.2.1.20
   Indole + L-Serine → H2O + L-Tryptophan  (cytosol)
   Genes: WP_033505714.1 and WP_033505716.1

15. Phenylalanine transaminase, EC 2.6.1.9
   2-Oxoglutarate + L-Phenylalanine ⇌ L-Glutamate + Phenylpyruvate  (cytosol)
   Genes: WP_033505280.1 or WP_033505358.1

16. Tyrosine transaminase, EC 2.6.1.1, 2.6.1.5, 2.6.1.57
   2-Oxoglutarate + L-Tyrosine ⇌ 3-(4-Hydroxyphenyl)pyruvate + L-Glutamate  (cytosol)
   Genes: WP_033505280.1 or WP_033505358.1

17. Chorismate mutase, EC 5.4.99.5
   Chorismate → Prephenate  (cytosol)
   Genes: WP_033507180.1

18. Prephenate dehydrogenase, EC 1.3.1.12
   Nicotinamide adenine dinucleotide + Prephenate → 3-(4-Hydroxyphenyl)pyruvate + CO2 + Nicotinamide adenine dinucleotide - reduced  (cytosol)
   Genes: WP_033505991.1 or WP_033507180.1

19. Prephenate dehydratase, EC 4.2.1.91
   H+ + Prephenate → CO2 + H2O + Phenylpyruvate  (cytosol)
   Genes: WP_033505989.1